Reactions with no subsystem in Streptococcus pneumoniae BS397
Subsystem of AGORA2 Streptococcus pneumoniae BS397, a genome-scale metabolic model of Streptococcus pneumoniae BS397, version 2.01. It holds 4 reactions and 5 genes.

1. ATP synthase (four protons for one ATP) (ATPS4), EC 3.6.3.14
   ADP [cytosol] + 4 proton [extracellular space] + hydrogenphosphate [cytosol] => ATP [cytosol] + Water [cytosol] + 3 proton [cytosol]
   Genes: unknown genes and CGSSPBS397_RS18630 and unknown gene and CGSSPBS397_RS18620 and CGSSPBS397_RS18625 and CGSSPBS397_RS18610 and CGSSPBS397_RS18615 and unknown gene

2. Trimethylamine N-oxide reductase (menaquinol 8) (TMAOR1), EC 1.6.6.9
   proton + Menaquinol 8 + Trimethylamine N-oxide => Water + Menaquinone 8 + trimethylamine  (cytosol)

3. bio1
   0.0079397 10-Formyltetrahydrofolate + 0.0079397 2-Demethylmenaquinone 8 + 0.0079397 5-Methyltetrahydrofolate + 0.0079397 acyl carrier protein + 0.0018061 Peptidoglycan polymer (n subunits) + 0.0079397 Adenosylcobalamin + 0.0018061 Anteisoheptadecanoyllipoteichoic acid (n=24), linked, unsubstituted + 0.0018061 Anteisoheptadecanoyllipoteichoic acid (n=24), linked, N-acetyl-D-glucosamine + 0.0018061 Anteisoheptadecanoyllipoteichoic acid (n=24), linked, D-alanine substituted + 0.0018061 Anteisoheptadecanoyllipoteichoic acid (n=24), linked, glucose substituted + 0.26756 L-alanine + 0.0079397 S-Adenosyl-L-methionine + 0.1934 L-arginine + 0.14833 L-asparagine + 0.14833 L-aspartate + 41.2914 ATP + 0.0079397 calcium(2+) + 0.0079397 Chloride + 0.0085871 cardiolipin (tetraoctadecanoyl, n-C18:0) + 0.0085871 cardiolipin (14-methyl-hexadecanoyl, anteiso-C17) + 0.0085871 cardiolipin (15-methyl-hexadecanoyl, iso-C17) + 0.0079397 Coenzyme A + 0.0079397 Co2+ + 0.026124 CTP + 0.0079397 Cu2+ + 0.056954 L-cysteine + 0.016206 dATP + 0.01067 dCTP + 0.01067 dGTP + DNA replication + 0.016206 dTTP + 0.0079397 Flavin adenine dinucleotide oxidized + 0.0079397 Fe2+ + 0.0079397 Fe3+ + 0.261 L-glutamine + 0.261 L-glutamate + 0.40933 Glycine + 0.0018061 glycerol teichoic acid (n=45), linked, unsubstituted + 0.0018061 glycerol teichoic acid (n=45), linked, D-ala substituted + 0.0018061 glycerol teichoic acid (n=45), linked, glucose substituted + 0.0079397 Reduced glutathione + 0.042403 GTP + 41.257 proton + 0.081948 L-histidine + 0.0018061 Isoheptadecanoyllipoteichoic acid (n=24), linked, unsubstituted + 0.0018061 Isoheptadecanoyllipoteichoic acid (n=24), linked, N-acetyl-D-glucosamine + 0.0018061 Isoheptadecanoyllipoteichoic acid (n=24), linked, D-alanine substituted + 0.0018061 Isoheptadecanoyllipoteichoic acid (n=24), linked, glucose substituted + 0.27043 L-isoleucine + 0.0079397 potassium + 0.34746 L-leucine + 0.3237 L-lysine + 0.1135 L-methionine + 0.0079397 magnesium + 0.0079397 Mn2+ + 0.0079397 Menaquinone 8 + 0.0079397 Nicotinamide adenine dinucleotide + 0.0079397 Nicotinamide adenine dinucleotide phosphate + 0.0085871 phosphatidylethanolamine (dioctadecanoyl, n-C18:0) + 0.0085871 Phosphatidylethanolamine (14-methyl-hexadecanoyl, anteiso-C17) + 0.0085871 Phosphatidylethanolamine (15-methyl-hexadecanoyl, iso-C17) + 0.0085871 Phosphatidylglycerol (dioctadecanoyl, n-C18:0) + 0.0085871 Phosphatidylglycerol (14-methyl-hexadecanoyl, anteiso-C17) + 0.0085871 Phosphatidylglycerol (15-methyl-hexadecanoyl, iso-C17) + 0.17619 L-phenylalanine + 0.0079397 Protoheme + 0.16103 L-proline + Protein biosynthesis + 0.0079397 Putrescine + 0.0079397 Pyridoxal 5-phosphate + 0.0079397 Ubiquinone-8 + 0.0079397 Riboflavin + RNA transcription + 0.21675 L-serine + 0.0079397 Siroheme + 0.0079397 sulfate + 0.0079397 Spermidine + 0.0018061 Stearoyllipoteichoic acid (n=24), linked, unsubstituted + 0.0018061 Stearoyllipoteichoic acid (n=24), linked, N-acetyl-D-glucosamine + 0.0018061 Stearoyllipoteichoic acid (n=24), linked, D-alanine substituted + 0.0018061 Stearoyllipoteichoic acid (n=24), linked, glucose substituted + 0.0018061 minor teichoic acid (acetylgalactosamine glucose phosphate, n=30) + 0.0079397 5,6,7,8-Tetrahydrofolate + 0.0079397 Thiamine diphosphate + 0.18684 L-threonine + 0.054496 L-tryptophan + 0.11104 L-tyrosine + 0.0018061 Undecaprenyl diphosphate + 0.028225 UTP + 0.30772 L-valine + 0.0079397 Zinc => 0.0072242 Peptidoglycan polymer (n-1 subunits) + 41.257 ADP + 0.0079397 apoprotein + Produced biomass + 0.0079397 Cobinamide + 0.0079397 5,6-Dimethylbenzimidazole + 45.354 Water + 41.2491 hydrogenphosphate + 0.1849 Diphosphate  (cytosol)

4. Trimethylamine N-oxide reductase (demethylmenaquinol 8) (TMAOR2), EC 1.6.6.9
   2-Demethylmenaquinol 8 + proton + Trimethylamine N-oxide => 2-Demethylmenaquinone 8 + Water + trimethylamine  (cytosol)

Genes: CGSSPBS397_RS18630, CGSSPBS397_RS18620, CGSSPBS397_RS18625, CGSSPBS397_RS18610, CGSSPBS397_RS18615